Pyruvate Metabolism in Escherichia coli str. K-12 substr. MG1655
Subsystem of Escherichia coli str. K-12 substr. MG1655 (HanhanXioyoge/ECOMAP), a genome-scale metabolic model of Escherichia coli str. K-12 substr. MG1655. It holds 4 reactions and 25 genes.

1. Acetyl-CoA synthetase, EC 6.2.1.1
   Acetate [cytosol] + ATP [cytosol] + CoA [cytosol] + 3.48055e-05 prot_pool pseudometabolite for unmeasured proteins [autoPACMEN] → Acetyl-CoA [cytosol] + AMP [cytosol] + Diphosphate [cytosol]
   Genes: acs
   Rhea 23176, 23177; KEGG R00235; MetaNetX MNXR95413

2. Oxaloacetate decarboxylase, EC 1.1.1.38, 1.1.1.40, 4.1.1.-, 4.1.1.3
   H+ [cytosol] + Oxaloacetate [cytosol] + 0.000111288 prot_pool pseudometabolite for unmeasured proteins [autoPACMEN] → CO2 [cytosol] + Pyruvate [cytosol]
   Genes: eda
   Rhea 15641, 15642; KEGG R00217, R00219; MetaNetX MNXR102097

3. Pyruvate formate lyase, EC 2.3.1.54
   CoA [cytosol] + Pyruvate [cytosol] + 0.00397183 prot_pool pseudometabolite for unmeasured proteins [autoPACMEN] → Acetyl-CoA [cytosol] + Formate [cytosol]
   Genes: (pflD and pflC) or (pflA and pflB) or (pflA and tdcE) or (pflB and pflA and grcA)
   Rhea 11844, 11845; KEGG R00212; MetaNetX MNXR102514

4. Formate-hydrogen lyase
   Formate [cytosol] + H+ [cytosol] + 0.000804717 prot_pool pseudometabolite for unmeasured proteins [autoPACMEN] → CO2 [cytosol] + Hydrogen [cytosol]
   Genes: (fdhF and hyfA and hyfH and hyfF and hyfB and hyfG and hyfI and hyfE and hyfC and hyfJ and hyfD) or (fdhF and hycG and hycF and hycC and hycD and hycB and hycE)
   Rhea 27610, 27611; MetaNetX MNXR99594 Closed in the default model.

Genes: acs, pflD, pflC, pflA, pflB, tdcE, grcA, eda, fdhF, hyfA, hyfH, hyfF, hyfB, hyfG, hyfI, hyfE, hyfC, hyfJ, hyfD, hycG, hycF, hycC, hycD, hycB, hycE